Cardiolipin Biosynthesis CL(22:5(7Z,10Z,13Z,16Z,19Z)/16:0/22:5(4Z,7Z,10Z,13Z,16Z)/20:2(11Z,14Z)) (SMP0683686)

Organism: Rattus norvegicus
Category: Metabolite Pathway / Metabolic

Summary:
Cardiolipin (CL) is an important component of the inner mitochondrial membrane where it constitutes about 20% of the total lipid composition. It is essential for the optimal function of numerous enzymes that are involved in mitochondrial energy metabolism (Wikipedia). Cardiolipin biosynthesis occurs mainly in the mitochondria, but there also exists an alternative synthesis route for CDP-diacylglycerol that takes place in the endoplasmic reticulum. This second route may supplement this pathway. All membrane-localized enzymes are coloured dark green in the image. First, dihydroxyacetone phosphate (or glycerone phosphate) from glycolysis is used by the cytosolic enzyme glycerol-3-phosphate dehydrogenase [NAD(+)] to synthesize sn-glycerol 3-phosphate. Second, the mitochondrial outer membrane enzyme glycerol-3-phosphate acyltransferase esterifies an acyl-group to the sn-1 position of sn-glycerol 3-phosphate to form 1-acyl-sn-glycerol 3-phosphate (lysophosphatidic acid or LPA). Third, the enzyme 1-acyl-sn-glycerol-3-phosphate acyltransferase converts LPA into phosphatidic acid (PA or 1,2-diacyl-sn-glycerol 3-phosphate) by esterifying an acyl-group to the sn-2 position of the glycerol backbone. PA is then transferred to the inner mitochondrial membrane to continue cardiolipin synthesis. Fourth, magnesium-dependent phosphatidate cytidylyltransferase catalyzes the conversion of PA into CDP-diacylglycerol. Fifth, CDP-diacylglycerol--glycerol-3-phosphate 3-phosphatidyltransferase synthesizes phosphatidylglycerophosphate (PGP). Sixth, phosphatidylglycerophosphatase and protein-tyrosine phosphatase dephosphorylates PGP to form phosphatidylglycerol (PG). Last, cardiolipin synthase catalyzes the synthesis of cardiolipin by transferring a phosphatidyl group from a second CDP-diacylglycerol to PG. It requires a divalent metal cation cofactor.

References:
PMID 15057822, PMID 22673903, PMID 15489334, PMID 15632090